One subsystem of AGORA2 Escherichia coli O104 H4 str 11 4632 C3, a genome-scale metabolic model of Escherichia coli O104 H4 str 11 4632 C3, version 2.01: 13 reactions and 7 genes.

reaction | equation | compartment | EC | gene rule | PMID
N-Acetyl-D-galactosaminyl-(N-acetylneuraminyl)-D-galactosyl-D-glucosylceramide Hydrolase | N-Acetyl-D-galactosaminyl-1,4-beta-N-acetylneuraminyl-2,3-alpha-D- galactosyl-1,4-beta-D-glucosylceramide + H2O ⇌ N-acetylneuraminate + GA2 | cytosol | - | WP_000871517.1 | -
(N-Acetylneuraminyl)-D-galactosyl-D-glucosylceramide hydrolase | beta-D-Galactosyl-1,4-beta-D-glucosylceramide + N-acetylneuraminate ⇌ alpha-N-acetylneuraminosyl-(2->3)-beta-D-galactosyl-(1->4)-beta-D-glucosylceramide(1-) + H2O | cytosol | - | WP_000871517.1 | -
beta-D-Galactosyl-1,4-beta-D-glucosylceramide galactohydrolase | beta-D-Galactosyl-1,4-beta-D-glucosylceramide + H2O ⇌ D-Galactose + D-glucosyl-N-acylsphingosine | cytosol | - | EUMG_RS07590 | -
beta-D-Galactosyl-1,4-beta-D-glucosylceramide galactohydrolase | beta-D-Galactosyl-1,4-beta-D-glucosylceramide + H2O ⇌ beta D-Galactose + D-glucosyl-N-acylsphingosine | cytosol | - | EUMG_RS07590 | -
Phosphatidate Phosphatase | ceramide 1-phosphate(2-) + H2O → N-acylsphingosine + phosphate | cytosol | 3.1.3.4 | WP_001299673.1 | -
Sphingomyelin Synthase (Homo Sapiens) | N-acylsphingosine + Phosphatidylcholine → diglyceride + sphingomyelin betaine | cytosol | - | WP_000461657.1 | -
Sphingomyelin Phosphodiesterase | H2O + sphingomyelin betaine → choline phosphate(1-) + N-acylsphingosine + H+ | cytosol | 3.1.4.12 | EUMG_RS10260 | -
S-Adenosyl-L-Methionine:Phosphodimethylethanolamine N-Methyltransferase | Phosphodimethylethanolamine + S-Adenosyl-L-methionine ⇌ S-Adenosyl-L-homocysteine + choline phosphate(1-) | cytosol | 2.1.1.103 | WP_000139040.1 | -
S-Adenosyl-L-Methionine:Methylethanolamine Phosphate N-Methyltransferase | N-methylethanolaminium phosphate(1-) + S-Adenosyl-L-methionine ⇌ Phosphodimethylethanolamine + S-Adenosyl-L-homocysteine + 2 H+ | cytosol | 2.1.1.103 | WP_000139040.1 | -
Phosphatidate Phosphatase | H2O + sphingosine 1-phosphate(1-) → phosphate + sphingosine(1+) | cytosol | 3.1.3.4 | WP_001299673.1 | -
Sialidase, Cytosol (Neu2) | N-acetylneuraminosyl-D-galactosyl-N-acetyl-D-galactosaminyl-(N-acetylneuraminosyl)-D-galactosyl-D-glucosylceramide dianion + H2O → N-acetylneuraminate + ganglioside GM1 | cytosol | - | WP_000871517.1 | -
Serine C-Palmitoyltransferase | H+ + Palmitoyl-CoA (n-C16:0CoA) + L-serine → (2S)-1-hydroxy-3-oxooctadecan-2-aminium + CO2 + CoA | cytosol | 2.3.1.50 | WP_000184831.1 | -
3-Sn-Phosphatidate Phosphohydrolase Sphingolipid Metabolism | H2O + (2S,3R)-2-azaniumyl-3-hydroxyoctadecyl phosphate → phosphate + sphinganine(1+) | cytosol | 3.1.3.4 | WP_001299673.1 | -

Genes: WP_000871517.1, EUMG_RS07590, WP_001299673.1, EUMG_RS10260, WP_000184831.1, WP_000461657.1, WP_000139040.1

Subsystem: Sphingolipid metabolism